A KEGG organism pathway
Organism: Sphingobium fuliginis ATCC 27551 (Prokaryotes > Bacteria > Alphaproteobacteria > Sphingobium)
Projected from a reference pathway through KEGG orthologs, so not all of it need apply to this organism.
Only part of this genome's gene assignments is listed here.

Reactions:
  Glutarate => Glutaryl-CoA. Glutarate + Succinyl-CoA <=> Glutaryl-CoA + Succinate (R13035, EC 2.8.3.-). Catalysed by glutaryl-CoA transferase: FIL70_02630, FIL70_20785.
  Acetoacetyl-CoA => Acetyl-CoA. 2 Acetyl-CoA <=> CoA + Acetoacetyl-CoA (R00238, EC 2.3.1.9). Catalysed by acetyl-CoA C-acetyltransferase: FIL70_06770, FIL70_07730, FIL70_08835, FIL70_09155, FIL70_11505, FIL70_12050, FIL70_12110, FIL70_19660, FIL70_21820, FIL70_22805.
  [Dihydrolipoyllysine-residue succinyltransferase] S-glutaryldihydrolipoyllysine => Glutaryl-CoA. Glutaryl-CoA + Enzyme N6-(dihydrolipoyl)lysine <=> CoA + [Dihydrolipoyllysine-residue succinyltransferase] S-glutaryldihydrolipoyllysine (R02571, EC 2.3.1.61). Catalysed by 2-oxoglutarate dehydrogenase E2 component (dihydrolipoamide succinyltransferase): odhB (FIL70_01390).
  Enzyme N6-(dihydrolipoyl)lysine => Enzyme N6-(lipoyl)lysine. Enzyme N6-(dihydrolipoyl)lysine + NAD+ <=> Enzyme N6-(lipoyl)lysine + NADH + H+ (R07618, EC 1.8.1.4). Catalysed by dihydrolipoyl dehydrogenase: lpdA (FIL70_01400), lpdA (FIL70_09075).
  4-Trimethylammoniobutanal => 4-Trimethylammoniobutanoate. 4-Trimethylammoniobutanal + NAD+ + H2O <=> 4-Trimethylammoniobutanoate + NADH + H+ (R03283, EC 1.2.1.3). Catalysed by aldehyde dehydrogenase (NAD+): FIL70_06385.

Name of this pathway: Lysine degradation - Sphingobium fuliginis ATCC 27551
KEGG pathway sufl00310
Class: Metabolism > Amino acid metabolism
